Organism: Homo sapiens
Category: Metabolic

Description:
A triglyceride (TG, triacylglycerol, TAG, or triacylglyceride) is an ester derived from glycerol and three fatty acids. Triglycerides are the main constituents of body fat in humans and other animals, as well as vegetable fat. They are also present in the blood to enable the bidirectional transference of adipose fat and blood glucose from the liver, and are a major component of human skin oils. (Wikipedia) De novo biosynthesis of triglycerides is also known as the phosphatidic acid pathway, and it is mainly associated with the liver and adipose tissue. All membrane-localized enzymes are coloured dark green in the image. First, dihydroxyacetone phosphate (or glycerone phosphate) from glycolysis is used by the cytosolic enzyme glycerol-3-phosphate dehydrogenase [NAD(+)] to synthesize sn-glycerol 3-phosphate. Second, the mitochondrial outer membrane enzyme glycerol-3-phosphate acyltransferase esterifies an acyl-group to the sn-1 position of sn-glycerol 3-phosphate to form 1-acyl-sn-glycerol 3-phosphate (lysophosphatidic acid or LPA). The next three steps are localized to the endoplasmic reticulum membrane. The enzyme 1-acyl-sn-glycerol-3-phosphate acyltransferase converts LPA into phosphatidic acid (1,2-diacyl-sn-glycerol 3-phosphate) by esterifying an acyl-group to the sn-2 position of the glycerol backbone. Next, magnesium-dependent phosphatidate phosphatase catalyzes the conversion of phosphatidic acid into diacylglycerol. Last, the enzyme diacylglycerol O-acyltransferase synthesizes triacylglycerol from diacylglycerol and a fatty acyl-CoA.

Steps:
1. NADH + Dihydroxyacetone phosphate + Hydrogen Ion => NAD + Glycerol 3-phosphate; catalysed by Glycerol-3-phosphate dehydrogenase [NAD(+)], cytoplasmic (GPD1)
2. Isotetracosanoyl-CoA + Glycerol 3-phosphate => Coenzyme A + LPA(i-24:0/0:0); catalysed by Glycerol-3-phosphate acyltransferase 1, mitochondrial (GPAM)
3. LPA(i-24:0/0:0) + Docosanoyl-CoA => Coenzyme A + PA(i-24:0/22:0); catalysed by 1-acyl-sn-glycerol-3-phosphate acyltransferase alpha (AGPAT1)
4. Water + PA(i-24:0/22:0) => DG(i-24:0/22:0/0:0) + Phosphate; catalysed by Phosphatidate phosphatase LPIN1 (LPIN1)
5. DG(i-24:0/22:0/0:0) + Tridecanoyl-CoA => Coenzyme A + TG(i-24:0/22:0/13:0); catalysed by Diacylglycerol O-acyltransferase 1 (DGAT1)

Linked pathways:
Glycolysis via Dihydroxyacetone phosphate

Proteins:
Glycerol-3-phosphate acyltransferase 1, mitochondrial (GPAM, Q9HCL2); Glycerol-3-phosphate dehydrogenase [NAD(+)], cytoplasmic (GPD1, P21695); 1-acyl-sn-glycerol-3-phosphate acyltransferase alpha (AGPAT1, Q99943); Diacylglycerol O-acyltransferase 1 (DGAT1, O75907); Phosphatidate phosphatase LPIN1 (LPIN1, Q14693)

Metabolites:
Coenzyme A; DG(i-24:0/22:0/0:0); Dihydroxyacetone phosphate; Docosanoyl-CoA; Glycerol 3-phosphate; Hydrogen Ion; Isotetracosanoyl-CoA; LPA(i-24:0/0:0); NAD; NADH; PA(i-24:0/22:0); Phosphate; TG(i-24:0/22:0/13:0); Tridecanoyl-CoA; Water

References:
PMID 18238778, PMID 21873652, PMID 16214399, PMID 8944226, PMID 24549054, PMID 7772607, PMID 14702039, PMID 17974005

Pathway: De Novo Triacylglycerol Biosynthesis TG(i-24:0/22:0/13:0) (SMP0042771, PW043675)